One subsystem of 1407462.3 (emmamglass/Bacterial_Pathogens_GENRE_Database), a genome-scale metabolic model of Helicobacter pylori BM012A: 7 reactions and 12 genes.
The model file names no subsystems; reactions are grouped by the subsystem or pathway that their identifiers have in BiGG, VMH, KEGG or MetaCyc, so a group may be only a fragment of its pathway.
Gene identifiers with a prefix, such as pft:JBW_02086, appear to be sequence matches in KEGG and can belong to other species.

1. [Poly-N-Acetyl-D-Glucosaminyl-(1->4)-(N-Acetyl-D-Muramoylpentapeptide)]-Diphosphoundecaprenol:[N-Acetyl-D-Glucosaminyl-(1->4)-N-Acetyl-D-Muramoylpentapeptide]-Diphosphoundecaprenol Polysaccharidetransferase, EC 2.4.1.129
   Bactoprenyl diphosphate -> Undecaprenyl-diphospho-N-acetylmuramoyl--N-acetylglucosamine-L-ala-D-glu-meso-2-6-diaminopimeloyl-D-ala-D-ala  (cytosol)
   Genes: pft:JBW_02086 or toc:Toce_0254 or nmv:NITMOv2_4097

2. Udp-N-Acetyl-D-Glucosamine:Undecaprenyl-Diphospho-N-Acetylmuramoyl-L-Alanyl-Gamma-D-Glutamyl-Meso-2,6-Diaminopimeloyl-D-Alanyl-D-Alanine 4-Beta-N-Acetylglucosaminlytransferase, EC 2.4.1.227
   Undecaprenyl-diphospho-N-acetylmuramoyl-L-alanyl-D-glutamyl-meso-2-6-diaminopimeloyl-D-alanyl-D-alanine + UDP-N-acetylglucosamine <-> Undecaprenyl-diphospho-N-acetylmuramoyl--N-acetylglucosamine-L-ala-D-glu-meso-2-6-diaminopimeloyl-D-ala-D-ala + UDP  (cytosol)
   Genes: heb:U063_0196 or lxy:O159_16300

3. Udp-N-Acetylmuramoyl-L-Alanyl-D-Glutamyl-L-Lysine:Alanyl-D-Alanine Ligase (Adp-Forming), EC 6.3.2.10
   UDP-N-acetylmuramoyl-L-alanyl-D-glutamyl-L-lysine + ATP + Ala-Ala <-> UDP-N-acetylmuramoyl-L-alanyl-D-glutamyl-L-lysyl-D-alanyl-D-alanine + ADP + Phosphate + H+  (cytosol)
   Genes: heb:U063_1044 or slac:SKTS_14590 or hmo:HM1_1592

4. Undecaprenyl-diphosphate phosphohydrolase, EC 3.6.1.27
   Bactoprenyl diphosphate + H2O -> Phosphate + 2 H+ + Undecaprenylphosphate  (cytosol)
   Genes: heb:U063_1156 or cari:FNU76_10650 or hcm:HCD_02085

5. Udpmurac(Oyl-L-Ala-D-Gamma-Glu-L-Lys-D-Ala-D-Ala):Undecaprenyl-Phosphate Phospho-N-Acetylmuramoyl-Pentapeptide-Transferase, EC 2.7.8.13
   UDPMurAc(oyl-L-Ala-D-gamma-Glu-L-Lys-D-Ala-D-Ala) + Undecaprenylphosphate <-> MurAc(oyl-L-Ala-D-gamma-Glu-L-Lys-D-Ala-D-Ala)-diphospho- undecaprenol + UMP  (cytosol)
   Genes: heb:U063_0801

6. Udp-N-Acetylmuramoyl-L-Alanyl-Gamma-D-Glutamyl-Meso-2,6-Diaminopimeloyl-D-Alanyl-D-Alanine:Undecaprenyl-Phosphate Phospho-N-Acetylmuramoyl-Pentapeptide-Transferase, EC 2.7.8.13
   Undecaprenylphosphate + UDP-N-acetylmuramoyl-L-alanyl-D-glutamyl-6-carboxy-L-lysyl-D-alanyl- D-alanine <-> UMP + Undecaprenyl-diphospho-N-acetylmuramoyl-L-alanyl-D-glutamyl-meso-2-6-diaminopimeloyl-D-alanyl-D-alanine  (cytosol)
   Genes: heb:U063_0801

7. Udp-N-Acetyl-D-Glucosamine:N-Acetyl-Alpha-D-Muramyl(Oyl-L-Ala-Gamma-D-Glu-L-Lys-D-Ala-D-Ala)-Diphosphoundecaprenol 4-Beta-N-Acetylglucosaminlytransferase, EC 2.4.1.227
   MurAc(oyl-L-Ala-D-gamma-Glu-L-Lys-D-Ala-D-Ala)-diphospho- undecaprenol + UDP-N-acetylglucosamine <-> Undecaprenyl-diphospho-N-acetylmuramoyl-(N-acetylglucosamine)-L-alanyl-gamma-D-glutamyl-L-lysyl-D-alanyl-D-alanine + UDP  (cytosol)
   Genes: heb:U063_0196 or lxy:O159_16300

Genes: pft:JBW_02086, toc:Toce_0254, nmv:NITMOv2_4097, heb:U063_1044, slac:SKTS_14590, hmo:HM1_1592, heb:U063_0196, lxy:O159_16300, heb:U063_0801, heb:U063_1156, cari:FNU76_10650, hcm:HCD_02085

Subsystem: Peptidoglycan biosynthesis